One subsystem of BiGGr 562_13958, a genome-scale metabolic model of Escherichia coli (genome 562.13958): 5 reactions and 5 genes.
The model file names no subsystems; reactions are grouped by the subsystem or pathway that their identifiers have in BiGG, VMH, KEGG or MetaCyc, so a group may be only a fragment of its pathway.

reaction | equation | compartment | EC | gene rule | PMID
N-acetylglucosamine kinase | N-acetyl-D-glucosamine + ATP(4-) => N-acetyl-D-glucosamine 6-phosphate(2-) + ADP(3-) + hydron | cytosol | 2.7.1.59 | ADJIJLNK_01164 | -
L-alanyl-gamma-glutamate epimerase | L-alanyl-D-glutamate(1-) <=> L-alanyl-L-glutamate(1-) | cytosol | 5.1.1.20 | ADJIJLNK_01352 | -
L-alanyl-gamma-L-glutamate peptidase | L-alanyl-L-glutamate(1-) + H2O => L-alanine + L-glutamate(1-) | cytosol | 3.4.13.18 | ADJIJLNK_00234 | -
1,6-anhydrous-N-Acetylmuramate kinase | 1,6-anhydro-N-acetyl-beta-muramate + ATP(4-) + H2O => N-acetyl-beta-muramate 6-phosphate + ADP(3-) + hydron | cytosol | - | ADJIJLNK_01641 | -
D-alanine-D-alanine dipeptidase | D-alanyl-D-alanine zwitterion + H2O => 2 D-alanine | cytosol | 3.4.13.22 | ADJIJLNK_01488 | -

Genes: ADJIJLNK_01164, ADJIJLNK_01352, ADJIJLNK_00234, ADJIJLNK_01641, ADJIJLNK_01488

Subsystem: Murein Recycling